One carbon pool by folate in Limosilactobacillus fermentum
Subsystem of Lactobacillus fermentum strain SHI-2 (Tjmoutinho/Lactobacillus), a genome-scale metabolic model of Limosilactobacillus fermentum. It holds 9 reactions and 6 genes.
The model file names no subsystems; reactions are grouped by the subsystem or pathway that their identifiers have in BiGG, VMH, KEGG or MetaCyc, so a group may be only a fragment of its pathway.

1. 5,10-methylenetetrahydrofolate:NADP+ oxidoreductase, EC 1.5.1.5
   NADP + 5-10-Methylenetetrahydrofolate <=> NADPH + 5-10-Methenyltetrahydrofolate  (cytosol)
   Genes: 1613_._156_._peg_._1018 and 1613_._156_._peg_._1018

2. 5,10-Methenyltetrahydrofolate 5-hydrolase(decyclizing), EC 3.5.4.9
   H2O + 5-10-Methenyltetrahydrofolate <=> H+ + 10-Formyltetrahydrofolate  (cytosol)
   Genes: 1613_._156_._peg_._1182 or (1613_._156_._peg_._1018 and 1613_._156_._peg_._1018)

3. Formate:tetrahydrofolate ligase (ADP-forming), EC 6.3.4.3
   ATP + Formate + Tetrahydrofolate <=> ADP + Phosphate + 10-Formyltetrahydrofolate  (cytosol)
   Genes: 1613_._156_._peg_._1182

4. rxn03005, EC 2.1.2.2
   2 H+ + Tetrahydrofolate + N-Formyl-GAR <=> H2O + 5-10-Methenyltetrahydrofolate + GAR  (cytosol)
   Genes: 1613_._156_._peg_._887

5. S-Aminomethyldihydrolipoylprotein:(6S)-tetrahydrofolate aminomethyltransferase (ammonia-forming), EC 2.1.2.10
   H2O + 5-10-Methenyltetrahydrofolate <=> H+ + 5-Formyltetrahydrofolate  (cytosol)
   Genes: 1613_._156_._peg_._887

6. 5-Formyltetrahydrofolate:L-glutamate N-formiminotransferase, EC 2.1.2.5
   L-Glutamate + 5-Formyltetrahydrofolate <=> H+ + Tetrahydrofolate + N-Formyl-L-glutamate  (cytosol)
   Genes: 1613_._156_._peg_._1030

7. 5,6,7,8-Tetrahydrofolate:NADP+ oxidoreductase, EC 1.5.1.3
   NADP + Tetrahydrofolate <=> NADPH + H+ + Dihydrofolate  (cytosol)
   Genes: 1613_._156_._peg_._540

8. Dihydrofolate:NADP+ oxidoreductase, EC 1.5.1.3
   NADP + Dihydrofolate <=> NADPH + H+ + Folate  (cytosol)
   Genes: 1613_._156_._peg_._540

9. 5-Formyltetrahydrofolate cyclo-ligase (ADP-forming), EC 6.3.3.2
   ATP + 5-Formyltetrahydrofolate => ADP + Phosphate + 5-10-Methenyltetrahydrofolate  (cytosol)
   Genes: 1613_._156_._peg_._986

Genes: 1613_._156_._peg_._1018, 1613_._156_._peg_._1030, 1613_._156_._peg_._1182, 1613_._156_._peg_._986, 1613_._156_._peg_._887, 1613_._156_._peg_._540